Cardiolipin Biosynthesis CL(i-13:0/i-16:0/19:0/19:0) (SMP0443259)

Organism: Homo sapiens
Category: Metabolite Pathway / Metabolic

Description:
Cardiolipin (CL) is an important component of the inner mitochondrial membrane where it constitutes about 20% of the total lipid composition. It is essential for the optimal function of numerous enzymes that are involved in mitochondrial energy metabolism (Wikipedia). Cardiolipin biosynthesis occurs mainly in the mitochondria, but there also exists an alternative synthesis route for CDP-diacylglycerol that takes place in the endoplasmic reticulum. This second route may supplement this pathway. All membrane-localized enzymes are coloured dark green in the image. First, dihydroxyacetone phosphate (or glycerone phosphate) from glycolysis is used by the cytosolic enzyme glycerol-3-phosphate dehydrogenase [NAD(+)] to synthesize sn-glycerol 3-phosphate. Second, the mitochondrial outer membrane enzyme glycerol-3-phosphate acyltransferase esterifies an acyl-group to the sn-1 position of sn-glycerol 3-phosphate to form 1-acyl-sn-glycerol 3-phosphate (lysophosphatidic acid or LPA). Third, the enzyme 1-acyl-sn-glycerol-3-phosphate acyltransferase converts LPA into phosphatidic acid (PA or 1,2-diacyl-sn-glycerol 3-phosphate) by esterifying an acyl-group to the sn-2 position of the glycerol backbone. PA is then transferred to the inner mitochondrial membrane to continue cardiolipin synthesis. Fourth, magnesium-dependent phosphatidate cytidylyltransferase catalyzes the conversion of PA into CDP-diacylglycerol. Fifth, CDP-diacylglycerol--glycerol-3-phosphate 3-phosphatidyltransferase synthesizes phosphatidylglycerophosphate (PGP). Sixth, phosphatidylglycerophosphatase and protein-tyrosine phosphatase dephosphorylates PGP to form phosphatidylglycerol (PG). Last, cardiolipin synthase catalyzes the synthesis of cardiolipin by transferring a phosphatidyl group from a second CDP-diacylglycerol to PG. It requires a divalent metal cation cofactor.

References:
PMID 16678169, PMID 21173190, PMID 22409430, PMID 18238778, PMID 16460752, PMID 24549054, PMID 7772607, PMID 14702039, PMID 17974005